SRR9205716.asm1 (Gibbons-Lab/2021_microbiome_course_data): 4 hydroxyphenylacetate catabolism
Organism: an organism or community that the file does not name
5 reactions and 1 gene.
The model file names no subsystems; reactions are grouped by the subsystem or pathway that their identifiers have in BiGG, VMH, KEGG or MetaCyc, so a group may be only a fragment of its pathway.

reaction | equation | compartment | EC | gene rule | PMID
4 hydroxyphenylacetate 3 monooxygenase nadh | 4-Hydroxyphenylacetate + H+ + Nicotinamide adenine dinucleotide - reduced + O2 → 3-4-Dihydroxyphenylacetate + H2O + Nicotinamide adenine dinucleotide | cytosol | 1.14.14.9 | - | -
3 4 dihydroxyphenylacetate 2 3 dioxygenase | 3-4-Dihydroxyphenylacetate + O2 → 2-Hydroxy-5-carboxymethylmuconate-Semialdehyde + H+ | cytosol | 1.13.11.15 | - | -
4 carboxy 2 hydroxymuconate 6 semialdehyde dehydrogenase | 2-Hydroxy-5-carboxymethylmuconate-Semialdehyde + H2O + Nicotinamide adenine dinucleotide → 5-Carboxymethyl-2-hydroxymuconate + 2 H+ + Nicotinamide adenine dinucleotide - reduced | cytosol | 1.1.1.312, 1.2.1.60 | - | -
5 carboxymethyl 2 hydroxymuconate delta isomerase | 5-Carboxymethyl-2-hydroxymuconate → 5-Carboxy-2-oxohept-3-enedioate | cytosol | 5.3.3.10 | - | -
5 carboxy 2 oxohept 3 enedioate decarboxylation | 5-Carboxy-2-oxohept-3-enedioate + H+ → 2-Hydroxyhepta-2-4-dienedioate + CO2 | cytosol | - | k141_97_260 | -